Pathway: Butanoate metabolism - Methylobacterium sp. DM1
KEGG pathway metd00650
Organism: Methylobacterium sp. DM1 (Prokaryotes > Bacteria > Alphaproteobacteria > Methylobacterium)
Genes are placed on KEGG's reference pathway by orthology. The organism may not use every step.
Only part of this genome's gene assignments is listed here.
Class: Metabolism > Carbohydrate metabolism

GABA (gamma-Aminobutyrate) shunt (module M00027, partly present):
Step 1: L-Glutamate => 4-Aminobutanoate. Reaction R00261.
Step 2: 4-Aminobutanoate <=> Succinate semialdehyde. 4-Aminobutanoate + Pyruvate <=> Succinate semialdehyde + L-Alanine (R10178, EC 2.6.1.96). Catalysed by 4-aminobutyrate---pyruvate transaminase: C0214_16170.
Step 3: Succinate semialdehyde => Succinate. Succinate semialdehyde + NAD+ + H2O <=> Succinate + NADH + H+ (R00713, EC 1.2.1.16). Catalysed by succinate-semialdehyde dehydrogenase / glutarate-semialdehyde dehydrogenase: C0214_23080. Alternatively: Succinate semialdehyde + NADP+ + H2O <=> Succinate + NADPH + H+ (R00714, EC 1.2.1.16, 1.2.1.79). Catalysed by succinate-semialdehyde dehydrogenase / glutarate-semialdehyde dehydrogenase: C0214_23080.

Further reactions:
- Acetyl-CoA <=> Acetoacetyl-CoA. 2 Acetyl-CoA <=> CoA + Acetoacetyl-CoA (R00238, EC 2.3.1.9). Catalysed by acetyl-CoA C-acetyltransferase: C0214_17950, C0214_18985.
- Acetoacetate <=> (R)-3-Hydroxybutanoate. (R)-3-Hydroxybutanoate + NAD+ <=> Acetoacetate + NADH + H+ (R01361, EC 1.1.1.30). Catalysed by 3-hydroxybutyrate dehydrogenase: C0214_25920.
- Acetoacetate <=> Acetoacetyl-CoA. Succinyl-CoA + Acetoacetate <=> Succinate + Acetoacetyl-CoA (R00410, EC 2.8.3.5). Catalysed by 3-oxoacid CoA-transferase subunit A: C0214_16225; 3-oxoacid CoA-transferase subunit B: C0214_16230.
- Succinate <=> Fumarate. Quinone + Succinate <=> Hydroquinone + Fumarate (R02164, EC 1.3.5.1). Catalysed by succinate dehydrogenase flavoprotein subunit: C0214_20465; succinate dehydrogenase iron-sulfur subunit: C0214_20475; succinate dehydrogenase cytochrome b subunit: sdhC (C0214_20455); succinate dehydrogenase membrane anchor subunit: sdhD (C0214_20460).
- (R)-Malate <=> Pyruvate. (R)-Malate + NAD+ <=> Pyruvate + CO2 + NADH + H+ (R00215, EC 1.1.1.83). Catalysed by tartrate dehydrogenase/decarboxylase / D-malate dehydrogenase: C0214_06490, C0214_25710.
- Pyruvate => (S)-2-Acetolactate. (S)-2-Acetolactate + CO2 <=> 2 Pyruvate (R00226, EC 2.2.1.6). Catalysed by acetolactate synthase I/II/III large subunit: C0214_26580; acetolactate synthase I/III small subunit: C0214_26590.
- (R)-Acetoin <=> (R,R)-Butane-2,3-diol. (R,R)-Butane-2,3-diol + NAD+ <=> (R)-Acetoin + NADH + H+ (R02946, EC 1.1.1.4). Catalysed by alcohol / (R,R)-butanediol / aldehyde dehydrogenase: C0214_19035.
- Diacetyl => (S)-Acetoin. Diacetyl + NADH + H+ <=> (S)-Acetoin + NAD+ (R09078, EC 1.1.1.304). Catalysed by meso-butanediol dehydrogenase / (S,S)-butanediol dehydrogenase / diacetyl reductase: C0214_05880.
- (S)-Acetoin <=> (S,S)-Butane-2,3-diol. (S,S)-Butane-2,3-diol + NAD+ <=> (S)-Acetoin + NADH + H+ (R03707, EC 1.1.1.76). Catalysed by meso-butanediol dehydrogenase / (S,S)-butanediol dehydrogenase / diacetyl reductase: C0214_05880.
- Crotonoyl-CoA <=> (S)-3-Hydroxybutanoyl-CoA. (S)-3-Hydroxybutanoyl-CoA <=> Crotonoyl-CoA + H2O (R03026, EC 4.2.1.150, 4.2.1.17). Catalysed by short-chain-enoyl-CoA hydratase: C0214_25525; 3-hydroxyacyl-CoA dehydrogenase / enoyl-CoA hydratase / 3-hydroxybutyryl-CoA epimerase: C0214_17935.
- (S)-3-Hydroxybutanoyl-CoA <=> Acetoacetyl-CoA. (S)-3-Hydroxybutanoyl-CoA + NAD+ <=> Acetoacetyl-CoA + NADH + H+ (R01975, EC 1.1.1.35). Catalysed by 3-hydroxyacyl-CoA dehydrogenase / enoyl-CoA hydratase / 3-hydroxybutyryl-CoA epimerase: C0214_17935.
- (S)-3-Hydroxybutanoyl-CoA <=> Acetoacetyl-CoA. (S)-3-Hydroxybutanoyl-CoA + NADP+ <=> Acetoacetyl-CoA + NADPH + H+ (R01976, EC 1.1.1.157). Catalysed by 3-hydroxybutyryl-CoA dehydrogenase: C0214_10115.
- (S)-3-Hydroxybutanoyl-CoA <=> (R)-3-Hydroxybutanoyl-CoA (R03276, EC 5.1.2.3). Catalysed by 3-hydroxyacyl-CoA dehydrogenase / enoyl-CoA hydratase / 3-hydroxybutyryl-CoA epimerase: C0214_17935.
- (R)-3-Hydroxybutanoyl-CoA <=> Acetoacetyl-CoA. (R)-3-Hydroxybutanoyl-CoA + NADP+ <=> Acetoacetyl-CoA + NADPH + H+ (R01977, EC 1.1.1.36). Catalysed by acetoacetyl-CoA reductase: C0214_18990.
- (R)-3-Hydroxybutanoyl-CoA <=> Crotonoyl-CoA. (R)-3-Hydroxybutanoyl-CoA <=> Crotonoyl-CoA + H2O (R03027, EC 4.2.1.55). Catalysed by 3-hydroxybutyryl-CoA dehydratase: C0214_18865.
- (R)-3-Hydroxybutanoyl-CoA <=> Poly-beta-hydroxybutyrate. n (R)-3-Hydroxybutanoyl-CoA <=> Poly-beta-hydroxybutyrate + n CoA (R04254, EC 2.3.1.304). Catalysed by poly[(R)-3-hydroxyalkanoate] polymerase subunit PhaC: C0214_17210.
- Poly-beta-hydroxybutyrate <=> (R)-3-((R)-3-Hydroxybutanoyloxy)butanoate. Poly-beta-hydroxybutyrate + H2O <=> Poly[(R)-3-hydroxybutanoate]x + (R)-3-((R)-3-Hydroxybutanoyloxy)butanoate (R05118, EC 3.1.1.75). Catalysed by poly(3-hydroxybutyrate) depolymerase: C0214_02430, C0214_21010, C0214_23075.
- meso-2,3-Butanediol <=> (R)-Acetoin. meso-2,3-Butanediol + NAD+ <=> (R)-Acetoin + NADH + H+ (R10505, EC 1.1.1.-). Catalysed by meso-butanediol dehydrogenase / (S,S)-butanediol dehydrogenase / diacetyl reductase: C0214_05880.
